Galactose metabolism in Escherichia coli KTE95
Subsystem of AGORA2 Escherichia coli KTE95, a genome-scale metabolic model of Escherichia coli KTE95, version 2.01. It holds 15 reactions and 21 genes.

1. galactose-6-phosphate isomerase, EC 5.3.1.26
   6-Phospho-D-galactose <-> D-Tagatose 6-phosphate  (cytosol)
   Genes: WGY_RS22765 or WP_000151726.1
   MetaNetX MNXR55526

2. Galactitol-1-phosphate dehydrogenase, EC 1.1.1.251
   Galactitol 1-phosphate + NAD+ <-> H+ + NADH + D-Tagatose 6-phosphate  (cytosol)
   Genes: (WP_000844212.1 or WGY_RS12135) or (WP_000844212.1 or WGY_RS12135)
   MetaNetX MNXR2713

3. galactonate dehydratase, EC 4.2.1.6
   D-Galactonate -> 2-Dehydro-3-deoxy-D-galactonate + H2O  (cytosol)
   Genes: WGY_RS03695 or WGY_RS03695
   MetaNetX MNXR2500

4. 2-dehydro-3-deoxygalactonokinase, EC 2.7.1.58
   2-Dehydro-3-deoxy-D-galactonate + ATP -> 2-Dehydro-3-deoxy-D-galactonate 6-phosphate + ADP + H+  (cytosol)
   Genes: WGY_RS03685
   MetaNetX MNXR33792

5. 2-dehydro-3-deoxy-6-phosphogalactonate aldolase, EC 4.1.2.21
   2-Dehydro-3-deoxy-D-galactonate 6-phosphate <-> Glyceraldehyde 3-phosphate + Pyruvate  (cytosol)
   Genes: WGY_RS03690 or WGY_RS06965
   MetaNetX MNXR55208

6. Tagatose-bisphosphate aldolase, EC 4.1.2.40
   D-Tagatose 1,6-biphosphate <-> Dihydroxyacetone phosphate + Glyceraldehyde 3-phosphate  (cytosol)
   Genes: WGY_RS06525 or WGY_RS06600
   MetaNetX MNXR51075

7. galactitol-1-phosphate:NAD+ oxidoreductase
   Galactitol 1-phosphate + NAD+ <-> L-Tagatose 6-phosphate + NADH  (cytosol)
   Genes: WP_000844212.1 or WGY_RS12135

8. 3-Ketolactose galactohydrolase
   3-Ketolactose + H2O <-> 3-Keto-beta-D-galactose + beta D-glucose  (cytosol)
   Genes: WGY_RS21475

9. b-galactosidase, EC 3.2.1.23
   H2O + Lactose -> D-Galactose + D-glucose  (cytosol)
   Genes: WGY_RS21475 or WGY_RS21475
   MetaNetX MNXR93705

10. Galactokinase, EC 2.7.1.6
   ATP + D-Galactose -> ADP + D-galactopyranose 1-phosphate + H+  (cytosol)
   Genes: WGY_RS19195 or WP_000053399.1
   MetaNetX MNXR32659

11. Galactose-1-Phosphate Uridylyltransferase, EC 2.7.7.10, 2.7.7.64
   D-galactopyranose 1-phosphate + H+ + UTP <-> Diphosphate + UDP-D-galactose(2-)  (cytosol)
   Genes: WP_000191517.1 or WGY_RS19190
   Rhea 14212; KEGG R00502; MetaNetX MNXR100014

12. UDPglucose 4-Epimerase, EC 5.1.3.2
   UDPglucose <-> UDP-D-galactose(2-)  (cytosol)
   Genes: WP_001265443.1 or WGY_RS19185
   KEGG R00291; MetaNetX MNXR105057

13. UDPglucose-Hexose-1-Phosphate Uridylyltransferase, EC 2.7.7.12
   D-galactopyranose 1-phosphate + UDPglucose <-> D-Glucose 1-phosphate + UDP-D-galactose(2-)  (cytosol)
   KEGG R00955; MetaNetX MNXR105090

14. UTP-Glucose-1-Phosphate Uridylyltransferase, EC 2.7.7.9
   D-Glucose 1-phosphate + H+ + UTP <-> Diphosphate + UDPglucose  (cytosol)
   Genes: WP_000718999.1 or WGY_RS16495 or WGY_RS12555
   MetaNetX MNXR69105

15. 1,4-Lactone hydroxyacylhydrolase
   1,4-Lactone + H2O <-> 4-Hydroxyacid + H+  (cytosol)
   Genes: WP_000635534.1

Genes: WGY_RS03685, WGY_RS03690, WGY_RS06965, WGY_RS22765, WP_000151726.1, WGY_RS03695, WGY_RS19195, WP_000053399.1, WP_000191517.1, WGY_RS19190, WP_000718999.1, WGY_RS16495, WGY_RS12555, WP_000844212.1, WGY_RS12135, WGY_RS21475, WP_000635534.1, WGY_RS06525, WGY_RS06600, WP_001265443.1, WGY_RS19185